A KEGG organism pathway
Organism: Shewanella baltica OS155 (Prokaryotes > Bacteria > other Gammaproteobacteria > Shewanella)
Genes are placed on KEGG's reference pathway by orthology. The organism may not use every step.

Reactions:
- 3-Hydroxy-L-kynurenine => 3-Hydroxyanthranilate. 3-Hydroxy-L-kynurenine + H2O <=> 3-Hydroxyanthranilate + L-Alanine (R02668, EC 3.7.1.3). Catalysed by kynureninase: Sbal_0304.
- 3-Hydroxyanthranilate => Cinnavalininate. 2 3-Hydroxyanthranilate + 4 Oxygen <=> Cinnavalininate + 2 Superoxide + 2 Hydrogen peroxide + 2 H+ (R02670, EC 1.11.1.21, 1.11.1.6). Catalysed by catalase: Sbal_0894, Sbal_1577; catalase-peroxidase: Sbal_0875.
- (Indol-3-yl)acetamide => Indole-3-acetate. (Indol-3-yl)acetamide + H2O <=> Indole-3-acetate + Ammonia (R03096, EC 3.5.1.4). Catalysed by amidase: Sbal_3131.
- L-Formylkynurenine => Formylanthranilate. L-Formylkynurenine + H2O <=> Formylanthranilate + L-Alanine (R03936, EC 3.7.1.3). Catalysed by kynureninase: Sbal_0304.
- L-Kynurenine => Anthranilate. L-Kynurenine + H2O <=> Anthranilate + L-Alanine (R00987, EC 3.7.1.3). Catalysed by kynureninase: Sbal_0304.
- 2-Oxoadipate => Glutaryl-CoA. 2-Oxoadipate + CoA + NAD+ <=> Glutaryl-CoA + CO2 + NADH + H+ (R01933, EC 1.2.1.-). Catalysed by dihydrolipoyl dehydrogenase: Sbal_3911; 2-oxoglutarate dehydrogenase E2 component (dihydrolipoamide succinyltransferase): Sbal_2514.
- Crotonoyl-CoA => (S)-3-Hydroxybutanoyl-CoA. (S)-3-Hydroxybutanoyl-CoA <=> Crotonoyl-CoA + H2O (R03026, EC 4.2.1.17). Catalysed by 3-hydroxyacyl-CoA dehydrogenase / enoyl-CoA hydratase / 3-hydroxybutyryl-CoA epimerase: Sbal_2760; 3-hydroxyacyl-CoA dehydrogenase / enoyl-CoA hydratase / 3-hydroxybutyryl-CoA epimerase / enoyl-CoA isomerase: Sbal_0021.
- (S)-3-Hydroxybutanoyl-CoA => Acetoacetyl-CoA. (S)-3-Hydroxybutanoyl-CoA + NAD+ <=> Acetoacetyl-CoA + NADH + H+ (R01975, EC 1.1.1.35). Catalysed by 3-hydroxyacyl-CoA dehydrogenase / enoyl-CoA hydratase / 3-hydroxybutyryl-CoA epimerase: Sbal_2760; 3-hydroxyacyl-CoA dehydrogenase / enoyl-CoA hydratase / 3-hydroxybutyryl-CoA epimerase / enoyl-CoA isomerase: Sbal_0021.
- Acetoacetyl-CoA => Acetyl-CoA. 2 Acetyl-CoA <=> CoA + Acetoacetyl-CoA (R00238, EC 2.3.1.9). Catalysed by acetyl-CoA C-acetyltransferase: Sbal_1495.

This pathway is Tryptophan metabolism - Shewanella baltica OS155.
KEGG pathway sbl00380
Class: Metabolism > Amino acid metabolism
